A KEGG organism pathway
Organism: Rhodoferax sp. WC2427 (Prokaryotes > Bacteria > Betaproteobacteria > Rhodoferax)
Derived from the reference map by orthology, which does not show that the pathway is active here.

## Reaction sequence 1
Step 1: Acetyl-[acyl-carrier protein] + Malonyl-[acyl-carrier protein] => Acetoacetyl-[acp]. Acetyl-[acyl-carrier protein] + Malonyl-[acyl-carrier protein] <=> Acetoacetyl-[acp] + CO2 + Acyl-carrier protein (R04355, EC 2.3.1.179, 2.3.1.41). Catalysed by 3-oxoacyl-[acyl-carrier-protein] synthase I: AB3G31_19730; 3-oxoacyl-[acyl-carrier-protein] synthase II: fabF (AB3G31_04455).
Step 2: Acetoacetyl-[acp] => (3R)-3-Hydroxybutanoyl-[acyl-carrier protein]. (3R)-3-Hydroxybutanoyl-[acyl-carrier protein] + NADP+ <=> Acetoacetyl-[acp] + NADPH + H+ (R04533, EC 1.1.1.100). Catalysed by 3-oxoacyl-[acyl-carrier protein] reductase: AB3G31_03815, fabG (AB3G31_04445), AB3G31_07585, AB3G31_10740, fabG (AB3G31_19715).
Step 3: (3R)-3-Hydroxybutanoyl-[acyl-carrier protein] => But-2-enoyl-[acyl-carrier protein]. (3R)-3-Hydroxybutanoyl-[acyl-carrier protein] <=> But-2-enoyl-[acyl-carrier protein] + H2O (R04428, EC 4.2.1.59). Catalysed by 3-hydroxyacyl-[acyl-carrier-protein] dehydratase: fabZ (AB3G31_05200).
Step 4: But-2-enoyl-[acyl-carrier protein] => Butyryl-[acp]. Butyryl-[acp] + NAD+ <=> But-2-enoyl-[acyl-carrier protein] + NADH + H+ (R04429, EC 1.3.1.9). Catalysed by enoyl-[acyl-carrier protein] reductase I: fabI (AB3G31_11520). Alternatively: Butyryl-[acp] + NADP+ <=> But-2-enoyl-[acyl-carrier protein] + NADPH + H+ (R04430, EC 1.3.1.10). Catalysed by enoyl-[acyl-carrier protein] reductase I: fabI.
Step 5: Butyryl-[acp] + Malonyl-[acyl-carrier protein] => 3-Oxohexanoyl-[acp]. Butyryl-[acp] + Malonyl-[acyl-carrier protein] <=> 3-Oxohexanoyl-[acp] + CO2 + Acyl-carrier protein (R04952, EC 2.3.1.179, 2.3.1.41). Catalysed by 3-oxoacyl-[acyl-carrier-protein] synthase I: AB3G31_19730; 3-oxoacyl-[acyl-carrier-protein] synthase II: fabF.
Step 6: 3-Oxohexanoyl-[acp] => (3R)-3-Hydroxyhexanoyl-[acyl-carrier protein]. (3R)-3-Hydroxyhexanoyl-[acyl-carrier protein] + NADP+ <=> 3-Oxohexanoyl-[acp] + NADPH + H+ (R04953, EC 1.1.1.100). Catalysed by 3-oxoacyl-[acyl-carrier protein] reductase: AB3G31_03815, fabG, AB3G31_07585, AB3G31_10740.
Step 7: (3R)-3-Hydroxyhexanoyl-[acyl-carrier protein] => trans-Hex-2-enoyl-[acp]. (3R)-3-Hydroxyhexanoyl-[acyl-carrier protein] <=> trans-Hex-2-enoyl-[acp] + H2O (R04954, EC 4.2.1.59). Catalysed by 3-hydroxyacyl-[acyl-carrier-protein] dehydratase: fabZ.
Step 8: trans-Hex-2-enoyl-[acp] => Hexanoyl-[acp]. Hexanoyl-[acp] + NAD+ <=> trans-Hex-2-enoyl-[acp] + NADH + H+ (R04955, EC 1.3.1.9). Catalysed by enoyl-[acyl-carrier protein] reductase I: fabI. Alternatively: Hexanoyl-[acp] + NADP+ <=> trans-Hex-2-enoyl-[acp] + NADPH + H+ (R04956, EC 1.3.1.10). Catalysed by enoyl-[acyl-carrier protein] reductase I: fabI.
Step 9: Hexanoyl-[acp] + Malonyl-[acyl-carrier protein] => 3-Oxooctanoyl-[acp]. Hexanoyl-[acp] + Malonyl-[acyl-carrier protein] <=> 3-Oxooctanoyl-[acp] + CO2 + Acyl-carrier protein (R04957, EC 2.3.1.179, 2.3.1.41). Catalysed by 3-oxoacyl-[acyl-carrier-protein] synthase I: AB3G31_19730; 3-oxoacyl-[acyl-carrier-protein] synthase II: fabF.
Step 10: 3-Oxooctanoyl-[acp] => (3R)-3-Hydroxyoctanoyl-[acyl-carrier protein]. (3R)-3-Hydroxyoctanoyl-[acyl-carrier protein] + NADP+ <=> 3-Oxooctanoyl-[acp] + NADPH + H+ (R04536, EC 1.1.1.100). Catalysed by 3-oxoacyl-[acyl-carrier protein] reductase: AB3G31_03815, fabG, AB3G31_07585, AB3G31_10740.
Step 11: (3R)-3-Hydroxyoctanoyl-[acyl-carrier protein] => trans-Oct-2-enoyl-[acp]. (3R)-3-Hydroxyoctanoyl-[acyl-carrier protein] <=> trans-Oct-2-enoyl-[acp] + H2O (R04537, EC 4.2.1.59). Catalysed by 3-hydroxyacyl-[acyl-carrier-protein] dehydratase: fabZ.
Step 12: trans-Oct-2-enoyl-[acp] => Octanoyl-[acp]. Octanoyl-[acp] + NAD+ <=> trans-Oct-2-enoyl-[acp] + NADH + H+ (R04958, EC 1.3.1.9). Catalysed by enoyl-[acyl-carrier protein] reductase I: fabI. Alternatively: Octanoyl-[acp] + NADP+ <=> trans-Oct-2-enoyl-[acp] + NADPH + H+ (R04959, EC 1.3.1.10). Catalysed by enoyl-[acyl-carrier protein] reductase I: fabI.
Step 13: Octanoyl-[acp] + Malonyl-[acyl-carrier protein] => 3-Oxodecanoyl-[acp]. Octanoyl-[acp] + Malonyl-[acyl-carrier protein] <=> 3-Oxodecanoyl-[acp] + CO2 + Acyl-carrier protein (R04960, EC 2.3.1.179, 2.3.1.41). Catalysed by 3-oxoacyl-[acyl-carrier-protein] synthase I: AB3G31_19730; 3-oxoacyl-[acyl-carrier-protein] synthase II: fabF.
Step 14: 3-Oxodecanoyl-[acp] => (3R)-3-Hydroxydecanoyl-[acyl-carrier protein]. (3R)-3-Hydroxydecanoyl-[acyl-carrier protein] + NADP+ <=> 3-Oxodecanoyl-[acp] + NADPH (R04534, EC 1.1.1.100). Catalysed by 3-oxoacyl-[acyl-carrier protein] reductase: AB3G31_03815, fabG, AB3G31_07585, AB3G31_10740.
Step 15: (3R)-3-Hydroxydecanoyl-[acyl-carrier protein] => trans-Dec-2-enoyl-[acp]. (3R)-3-Hydroxydecanoyl-[acyl-carrier protein] <=> trans-Dec-2-enoyl-[acp] + H2O (R04535, EC 4.2.1.59). Catalysed by 3-hydroxyacyl-[acyl-carrier-protein] dehydratase: fabZ.
Step 16: trans-Dec-2-enoyl-[acp] => Decanoyl-[acp]. Decanoyl-[acp] + NAD+ <=> trans-Dec-2-enoyl-[acp] + NADH + H+ (R04961, EC 1.3.1.9). Catalysed by enoyl-[acyl-carrier protein] reductase I: fabI. Alternatively: Decanoyl-[acp] + NADP+ <=> trans-Dec-2-enoyl-[acp] + NADPH + H+ (R04962, EC 1.3.1.10). Catalysed by enoyl-[acyl-carrier protein] reductase I: fabI.
Step 17: Decanoyl-[acp] + Malonyl-[acyl-carrier protein] => 3-Oxododecanoyl-[acp]. Decanoyl-[acp] + Malonyl-[acyl-carrier protein] <=> 3-Oxododecanoyl-[acp] + CO2 + Acyl-carrier protein (R04963, EC 2.3.1.179, 2.3.1.41). Catalysed by 3-oxoacyl-[acyl-carrier-protein] synthase I: AB3G31_19730; 3-oxoacyl-[acyl-carrier-protein] synthase II: fabF.
Step 18: 3-Oxododecanoyl-[acp] => (3R)-3-Hydroxydodecanoyl-[acyl-carrier protein]. (3R)-3-Hydroxydodecanoyl-[acyl-carrier protein] + NADP+ <=> 3-Oxododecanoyl-[acp] + NADPH + H+ (R04964, EC 1.1.1.100). Catalysed by 3-oxoacyl-[acyl-carrier protein] reductase: AB3G31_03815, fabG, AB3G31_07585, AB3G31_10740.
Step 19: (3R)-3-Hydroxydodecanoyl-[acyl-carrier protein] => trans-Dodec-2-enoyl-[acp]. (3R)-3-Hydroxydodecanoyl-[acyl-carrier protein] <=> trans-Dodec-2-enoyl-[acp] + H2O (R04965, EC 4.2.1.59). Catalysed by 3-hydroxyacyl-[acyl-carrier-protein] dehydratase: fabZ.
Step 20: trans-Dodec-2-enoyl-[acp] => Dodecanoyl-[acyl-carrier protein]. Dodecanoyl-[acyl-carrier protein] + NAD+ <=> trans-Dodec-2-enoyl-[acp] + NADH + H+ (R04724, EC 1.3.1.9). Catalysed by enoyl-[acyl-carrier protein] reductase I: fabI. Alternatively: Dodecanoyl-[acyl-carrier protein] + NADP+ <=> trans-Dodec-2-enoyl-[acp] + NADPH + H+ (R04725, EC 1.3.1.10). Catalysed by enoyl-[acyl-carrier protein] reductase I: fabI.
Step 21: Dodecanoyl-[acyl-carrier protein] + Malonyl-[acyl-carrier protein] => 3-Oxotetradecanoyl-[acp]. Dodecanoyl-[acyl-carrier protein] + Malonyl-[acyl-carrier protein] <=> 3-Oxotetradecanoyl-[acp] + CO2 + Acyl-carrier protein (R04726, EC 2.3.1.179, 2.3.1.41). Catalysed by 3-oxoacyl-[acyl-carrier-protein] synthase I: AB3G31_19730; 3-oxoacyl-[acyl-carrier-protein] synthase II: fabF.
Step 22: 3-Oxotetradecanoyl-[acp] => (3R)-3-Hydroxytetradecanoyl-[acyl-carrier protein]. (3R)-3-Hydroxytetradecanoyl-[acyl-carrier protein] + NADP+ <=> 3-Oxotetradecanoyl-[acp] + NADPH + H+ (R04566, EC 1.1.1.100). Catalysed by 3-oxoacyl-[acyl-carrier protein] reductase: AB3G31_03815, fabG, AB3G31_07585, AB3G31_10740.
Step 23: (3R)-3-Hydroxytetradecanoyl-[acyl-carrier protein] => trans-Tetradec-2-enoyl-[acp]. (3R)-3-Hydroxytetradecanoyl-[acyl-carrier protein] <=> trans-Tetradec-2-enoyl-[acp] + H2O (R04568, EC 4.2.1.59). Catalysed by 3-hydroxyacyl-[acyl-carrier-protein] dehydratase: fabZ.
Step 24: trans-Tetradec-2-enoyl-[acp] => Tetradecanoyl-[acp]. Tetradecanoyl-[acp] + NAD+ <=> trans-Tetradec-2-enoyl-[acp] + NADH + H+ (R04966, EC 1.3.1.9). Catalysed by enoyl-[acyl-carrier protein] reductase I: fabI. Alternatively: Tetradecanoyl-[acp] + NADP+ <=> trans-Tetradec-2-enoyl-[acp] + NADPH + H+ (R04967, EC 1.3.1.10). Catalysed by enoyl-[acyl-carrier protein] reductase I: fabI.
Step 25: Tetradecanoyl-[acp] + Malonyl-[acyl-carrier protein] => 3-Oxohexadecanoyl-[acp]. Tetradecanoyl-[acp] + Malonyl-[acyl-carrier protein] <=> 3-Oxohexadecanoyl-[acp] + CO2 + Acyl-carrier protein (R04968, EC 2.3.1.179, 2.3.1.41). Catalysed by 3-oxoacyl-[acyl-carrier-protein] synthase I: AB3G31_19730; 3-oxoacyl-[acyl-carrier-protein] synthase II: fabF.
Step 26: 3-Oxohexadecanoyl-[acp] => (3R)-3-Hydroxypalmitoyl-[acyl-carrier protein]. (3R)-3-Hydroxypalmitoyl-[acyl-carrier protein] + NADP+ <=> 3-Oxohexadecanoyl-[acp] + NADPH + H+ (R04543, EC 1.1.1.100). Catalysed by 3-oxoacyl-[acyl-carrier protein] reductase: AB3G31_03815, fabG, AB3G31_07585, AB3G31_10740.
Step 27: (3R)-3-Hydroxypalmitoyl-[acyl-carrier protein] => trans-Hexadec-2-enoyl-[acp]. (3R)-3-Hydroxypalmitoyl-[acyl-carrier protein] <=> trans-Hexadec-2-enoyl-[acp] + H2O (R04544, EC 4.2.1.59). Catalysed by 3-hydroxyacyl-[acyl-carrier-protein] dehydratase: fabZ.
Step 28: trans-Hexadec-2-enoyl-[acp] => Hexadecanoyl-[acp]. Hexadecanoyl-[acp] + NAD+ <=> trans-Hexadec-2-enoyl-[acp] + NADH + H+ (R04969, EC 1.3.1.9). Catalysed by enoyl-[acyl-carrier protein] reductase I: fabI. Alternatively: Hexadecanoyl-[acp] + NADP+ <=> trans-Hexadec-2-enoyl-[acp] + NADPH + H+ (R04970, EC 1.3.1.10). Catalysed by enoyl-[acyl-carrier protein] reductase I: fabI.

## Reaction sequence 2 (genes listed for only part of it)
Step 1: Palmitoyl-CoA => trans-Hexadec-2-enoyl-CoA. Palmitoyl-CoA + FAD <=> trans-Hexadec-2-enoyl-CoA + FADH2 (R01279, EC 1.3.8.8). Catalysed by long-chain-acyl-CoA dehydrogenase: AB3G31_12485.
Step 2: trans-Hexadec-2-enoyl-CoA <=> (S)-3-Hydroxyhexadecanoyl-CoA. (S)-3-Hydroxyhexadecanoyl-CoA <=> trans-Hexadec-2-enoyl-CoA + H2O (R04738, EC 4.2.1.17). Catalysed by enoyl-CoA hydratase: AB3G31_18415.
Step 3: (S)-3-Hydroxyhexadecanoyl-CoA <=> 3-Oxopalmitoyl-CoA. (S)-3-Hydroxyhexadecanoyl-CoA + NAD+ <=> 3-Oxopalmitoyl-CoA + NADH + H+ (R04737, EC 1.1.1.35). Catalysed by 3-hydroxyacyl-CoA dehydrogenase: AB3G31_02010, AB3G31_12090.
Step 4: 3-Oxopalmitoyl-CoA <=> Tetradecanoyl-CoA + Acetyl-CoA. Tetradecanoyl-CoA + Acetyl-CoA <=> CoA + 3-Oxopalmitoyl-CoA (R03991, EC 2.3.1.16). Catalysed by acetyl-CoA acyltransferase: AB3G31_12085, AB3G31_02020.
Step 5: Tetradecanoyl-CoA => trans-Tetradec-2-enoyl-CoA. Tetradecanoyl-CoA + FAD <=> trans-Tetradec-2-enoyl-CoA + FADH2 (R03990, EC 1.3.8.8). Catalysed by long-chain-acyl-CoA dehydrogenase: AB3G31_12485.
Step 6: trans-Tetradec-2-enoyl-CoA <=> (S)-3-Hydroxytetradecanoyl-CoA. (S)-3-Hydroxytetradecanoyl-CoA <=> trans-Tetradec-2-enoyl-CoA + H2O (R04740, EC 4.2.1.17). Catalysed by enoyl-CoA hydratase: AB3G31_18415.
Step 7: (S)-3-Hydroxytetradecanoyl-CoA <=> 3-Oxotetradecanoyl-CoA. (S)-3-Hydroxytetradecanoyl-CoA + NAD+ <=> 3-Oxotetradecanoyl-CoA + NADH (R04739, EC 1.1.1.35). Catalysed by 3-hydroxyacyl-CoA dehydrogenase: AB3G31_02010, AB3G31_12090.
Step 8: 3-Oxotetradecanoyl-CoA <=> Lauroyl-CoA + Acetyl-CoA. Lauroyl-CoA + Acetyl-CoA <=> CoA + 3-Oxotetradecanoyl-CoA (R03858, EC 2.3.1.16). Catalysed by acetyl-CoA acyltransferase: AB3G31_12085, AB3G31_02020.
Step 9: Lauroyl-CoA => 2-trans-Dodecenoyl-CoA. Lauroyl-CoA + FAD <=> 2-trans-Dodecenoyl-CoA + FADH2 (R03857, EC 1.3.8.8). Catalysed by long-chain-acyl-CoA dehydrogenase: AB3G31_12485.
Step 10: 2-trans-Dodecenoyl-CoA <=> (S)-3-Hydroxydodecanoyl-CoA. (S)-3-Hydroxydodecanoyl-CoA <=> 2-trans-Dodecenoyl-CoA + H2O (R04170, EC 4.2.1.17). Catalysed by enoyl-CoA hydratase: AB3G31_18415.
Step 11: (S)-3-Hydroxydodecanoyl-CoA <=> 3-Oxododecanoyl-CoA. (S)-3-Hydroxydodecanoyl-CoA + NAD+ <=> 3-Oxododecanoyl-CoA + NADH + H+ (R04741, EC 1.1.1.35). Catalysed by 3-hydroxyacyl-CoA dehydrogenase: AB3G31_02010, AB3G31_12090.
Step 12: 3-Oxododecanoyl-CoA <=> Decanoyl-CoA + Acetyl-CoA. Decanoyl-CoA + Acetyl-CoA <=> CoA + 3-Oxododecanoyl-CoA (R04742, EC 2.3.1.16). Catalysed by acetyl-CoA acyltransferase: AB3G31_12085, AB3G31_02020.
Step 13: Decanoyl-CoA => trans-Dec-2-enoyl-CoA. Decanoyl-CoA + FAD <=> trans-Dec-2-enoyl-CoA + FADH2 (R04754, EC 1.3.8.8). Catalysed by long-chain-acyl-CoA dehydrogenase: AB3G31_12485.
Step 14: trans-Dec-2-enoyl-CoA <=> (S)-Hydroxydecanoyl-CoA. (S)-Hydroxydecanoyl-CoA <=> trans-Dec-2-enoyl-CoA + H2O (R04744, EC 4.2.1.17). Catalysed by enoyl-CoA hydratase: AB3G31_18415.
Step 15: (S)-Hydroxydecanoyl-CoA <=> 3-Oxodecanoyl-CoA. (S)-Hydroxydecanoyl-CoA + NAD+ <=> 3-Oxodecanoyl-CoA + NADH + H+ (R04743, EC 1.1.1.35). Catalysed by 3-hydroxyacyl-CoA dehydrogenase: AB3G31_02010, AB3G31_12090.
Step 16: 3-Oxodecanoyl-CoA <=> Octanoyl-CoA + Acetyl-CoA. Octanoyl-CoA + Acetyl-CoA <=> CoA + 3-Oxodecanoyl-CoA (R03778, EC 2.3.1.16). Catalysed by acetyl-CoA acyltransferase: AB3G31_12085, AB3G31_02020.
Step 17: Octanoyl-CoA => trans-Oct-2-enoyl-CoA. Octanoyl-CoA + FAD <=> trans-Oct-2-enoyl-CoA + FADH2 (R03777, EC 1.3.8.8). Catalysed by long-chain-acyl-CoA dehydrogenase: AB3G31_12485.
Step 18: trans-Oct-2-enoyl-CoA <=> (S)-3-Hydroxyoctanoyl-CoA. (S)-3-Hydroxyoctanoyl-CoA <=> trans-Oct-2-enoyl-CoA + H2O (R04746, EC 4.2.1.17). Catalysed by enoyl-CoA hydratase: AB3G31_18415.
Step 19: (S)-3-Hydroxyoctanoyl-CoA <=> 3-Oxooctanoyl-CoA. (S)-3-Hydroxyoctanoyl-CoA + NAD+ <=> 3-Oxooctanoyl-CoA + NADH + H+ (R04745, EC 1.1.1.35). Catalysed by 3-hydroxyacyl-CoA dehydrogenase: AB3G31_02010, AB3G31_12090.
Step 20: 3-Oxooctanoyl-CoA <=> Hexanoyl-CoA + Acetyl-CoA. Hexanoyl-CoA + Acetyl-CoA <=> CoA + 3-Oxooctanoyl-CoA (R04747, EC 2.3.1.16). Catalysed by acetyl-CoA acyltransferase: AB3G31_12085, AB3G31_02020.
Step 21: Hexanoyl-CoA => trans-Hex-2-enoyl-CoA. Hexanoyl-CoA + FAD <=> trans-Hex-2-enoyl-CoA + FADH2 (R04751, EC 1.3.8.8). Catalysed by long-chain-acyl-CoA dehydrogenase: AB3G31_12485.
Step 22: trans-Hex-2-enoyl-CoA <=> (S)-Hydroxyhexanoyl-CoA. (S)-Hydroxyhexanoyl-CoA <=> trans-Hex-2-enoyl-CoA + H2O (R04749, EC 4.2.1.17). Catalysed by enoyl-CoA hydratase: AB3G31_18415.
Step 23: (S)-Hydroxyhexanoyl-CoA <=> 3-Oxohexanoyl-CoA. (S)-Hydroxyhexanoyl-CoA + NAD+ <=> 3-Oxohexanoyl-CoA + NADH + H+ (R04748, EC 1.1.1.35). Catalysed by 3-hydroxyacyl-CoA dehydrogenase: AB3G31_02010, AB3G31_12090.
Step 24: 3-Oxohexanoyl-CoA <=> Butanoyl-CoA + Acetyl-CoA. Acetyl-CoA + Butanoyl-CoA <=> CoA + 3-Oxohexanoyl-CoA (R01177, EC 2.3.1.16, 2.3.1.9). Catalysed by acetyl-CoA C-acetyltransferase: AB3G31_05740, AB3G31_12085, bktB (AB3G31_13825), AB3G31_17595, AB3G31_19020; acetyl-CoA acyltransferase: AB3G31_12085, AB3G31_02020.
Step 25: Butanoyl-CoA <=> Crotonoyl-CoA. Reaction R01175. No gene is listed for this step.
Step 26: Crotonoyl-CoA <=> (S)-3-Hydroxybutanoyl-CoA. (S)-3-Hydroxybutanoyl-CoA <=> Crotonoyl-CoA + H2O (R03026, EC 4.2.1.17). Catalysed by enoyl-CoA hydratase: AB3G31_18415.
Step 27: (S)-3-Hydroxybutanoyl-CoA <=> Acetoacetyl-CoA. (S)-3-Hydroxybutanoyl-CoA + NAD+ <=> Acetoacetyl-CoA + NADH + H+ (R01975, EC 1.1.1.35). Catalysed by 3-hydroxyacyl-CoA dehydrogenase: AB3G31_02010, AB3G31_12090.
Step 28: Acetoacetyl-CoA <=> Acetyl-CoA. 2 Acetyl-CoA <=> CoA + Acetoacetyl-CoA (R00238, EC 2.3.1.16, 2.3.1.9). Catalysed by acetyl-CoA C-acetyltransferase: AB3G31_05740, AB3G31_12085, bktB, AB3G31_17595, AB3G31_19020; acetyl-CoA acyltransferase: AB3G31_12085, AB3G31_02020.

## Reaction sequence 3 (genes listed for only part of it)
Step 1: Acetyl-CoA => Malonyl-CoA. ATP + Acetyl-CoA + HCO3- <=> ADP + Orthophosphate + Malonyl-CoA (R00742, EC 6.4.1.2). Catalysed by acetyl-CoA carboxylase, biotin carboxylase subunit: accC (AB3G31_02845); acetyl-CoA carboxylase carboxyl transferase subunit alpha: AB3G31_09850; acetyl-CoA carboxylase carboxyl transferase subunit beta: accD (AB3G31_04595); acetyl-CoA carboxylase biotin carboxyl carrier protein: accB (AB3G31_02840); acetyl-CoA/propionyl-CoA/long-chain acyl-CoA carboxylase, biotin carboxylase, biotin carboxyl carrier protein: AB3G31_15255.
Step 2: Malonyl-CoA => Malonyl-[acyl-carrier protein]. Malonyl-CoA + Acyl-carrier protein <=> CoA + Malonyl-[acyl-carrier protein] (R01626, EC 2.3.1.39). Catalysed by [acyl-carrier-protein] S-malonyltransferase: fabD (AB3G31_04440), AB3G31_21320.
Step 3: From the substrate of step 1: Acetyl-CoA => Acetyl-[acyl-carrier protein]. Reaction R01624. No gene is listed for this step.
Step 4: Acetyl-[acyl-carrier protein] + Malonyl-[acyl-carrier protein] => Acetoacetyl-[acp]. Reaction R04355 (AB3G31_19730, fabF), as in step 1 of reaction sequence 1.
- Alternative to steps 3-4: Acetyl-CoA + Malonyl-[acyl-carrier protein] => Acetoacetyl-[acp]. Acetyl-CoA + Malonyl-[acyl-carrier protein] <=> Acetoacetyl-[acp] + CoA + CO2 (R10707, EC 2.3.1.180). Catalysed by 3-oxoacyl-[acyl-carrier-protein] synthase III: AB3G31_04435, AB3G31_18465.

## Further reactions
- Hexadecanoic acid => Palmitoyl-CoA. ATP + Hexadecanoic acid + CoA <=> AMP + Palmitoyl-CoA + Diphosphate (R01280, EC 6.2.1.3). Catalysed by long-chain-fatty-acid---CoA ligase: AB3G31_06655, AB3G31_19180, AB3G31_20345.
- Hexadecanoyl-[acp] => 3-Oxostearoyl-[acp]. Hexadecanoyl-[acp] + Malonyl-[acyl-carrier protein] <=> 3-Oxostearoyl-[acp] + Acyl-carrier protein + CO2 (R07762, EC 2.3.1.179, 2.3.1.41). Catalysed by 3-oxoacyl-[acyl-carrier-protein] synthase I: AB3G31_19730; 3-oxoacyl-[acyl-carrier-protein] synthase II: fabF.
- 3-Oxostearoyl-[acp] => (3R)-3-Hydroxyoctadecanoyl-[acyl-carrier protein]. 3-Oxostearoyl-[acp] + NADPH + H+ <=> (3R)-3-Hydroxyoctadecanoyl-[acyl-carrier protein] + NADP+ (R07763, EC 1.1.1.100). Catalysed by 3-oxoacyl-[acyl-carrier protein] reductase: AB3G31_03815, fabG, AB3G31_07585, AB3G31_10740.
- (3R)-3-Hydroxyoctadecanoyl-[acyl-carrier protein] => (2E)-Octadecenoyl-[acp]. (3R)-3-Hydroxyoctadecanoyl-[acyl-carrier protein] <=> (2E)-Octadecenoyl-[acp] + H2O (R07764, EC 2.3.1.-, 4.2.1.-). Catalysed by 3-hydroxyacyl-[acyl-carrier-protein] dehydratase: fabZ.
- (2E)-Octadecenoyl-[acp] => Octadecanoyl-[acyl-carrier protein]. (2E)-Octadecenoyl-[acp] + NADH + H+ <=> Octadecanoyl-[acyl-carrier protein] + NAD+ (R07765, EC 1.3.1.9). Catalysed by enoyl-[acyl-carrier protein] reductase I: fabI.
- Links Stearoyl-CoA and Oleoyl-CoA. Stearoyl-CoA + 2 Ferrocytochrome b5 + Oxygen + 2 H+ <=> Oleoyl-CoA + 2 Ferricytochrome b5 + 2 H2O (R02222, EC 1.14.19.1). Catalysed by stearoyl-CoA desaturase (Delta-9 desaturase): AB3G31_04960.

The pathway described above: Fatty acid metabolism - Rhodoferax sp. WC2427
KEGG pathway rhof01212
Class: Pathway map

## Modules complete in this genome
- beta-Oxidation, acyl-CoA synthesis (M00086)
- Fatty acid biosynthesis, initiation (M00082)
- Fatty acid biosynthesis, elongation (M00083)
- beta-Oxidation (M00087)
